AGORA2 Lactobacillus paracasei subsp paracasei Lpp226: Nucleotide salvage pathway
Organism: Lactobacillus paracasei subsp paracasei Lpp226
4 reactions and 7 genes.
Reactions are grouped by the subsystem they have in other AGORA2 strains.

- Adenine + 5-Phospho-alpha-D-ribose 1-diphosphate => AMP + Diphosphate in the cytoplasm. Adenine Phosphoribosyltransferase (EC 2.4.2.7, 2.4.2.8), encoded by WP_003565731.1 or LPP226_RS00945.
- Guanine + 5-Phospho-alpha-D-ribose 1-diphosphate => GMP + Diphosphate in the cytoplasm. Guanine Phosphoribosyltransferase (EC 2.4.2.22, 2.4.2.7, 2.4.2.8), encoded by LPP226_RS01580.
- Hypoxanthine + 5-Phospho-alpha-D-ribose 1-diphosphate => IMP + Diphosphate in the cytoplasm. Hypoxanthine Phosphoribosyltransferase (Hypoxanthine) (EC 2.4.2.8), encoded by LPP226_RS01580.
- 5-Phospho-alpha-D-ribose 1-diphosphate + uracil => Diphosphate + UMP in the cytoplasm. uracil phosphoribosyltransferase (EC 2.4.2.9), encoded by (LPP226_RS10030 or WP_003588094.1 or LPP226_RS10465 or WP_003564957.1) and LPP226_RS10030.

Genes: WP_003565731.1, LPP226_RS00945, LPP226_RS01580, LPP226_RS10030, WP_003588094.1, LPP226_RS10465, WP_003564957.1